One subsystem of AGORA2 Salmonella enterica subsp enterica serovar Agona str 45 E 09, a genome-scale metabolic model of Salmonella enterica subsp enterica serovar Agona str 45 E 09, version 2.01: 15 reactions and 22 genes.

- D-Erythrose 4-phosphate + H2O + NAD+ ⇌ 4-Phospho-D-erythronate + 2 H+ + NADH in the cytosol. Erythrose 4-phosphate dehydrogenase (EC 1.2.1.72), encoded by (SA45_RS16595 or SA45_RS15355) or (SA45_RS08370 or WP_000218338.1). MetaNetX MNXR1822.
- 4-Phospho-D-erythronate + NAD+ ⇌ H+ + NADH + 2-Oxo-3-hydroxy-4-phosphobutanoate in the cytosol. Erythronate 4-phosphate (4per) dehydrogenase (EC 1.1.1.290), encoded by 1265653.3.2216_3.peg. MetaNetX MNXR4160.
- L-glutamate + 2-Oxo-3-hydroxy-4-phosphobutanoate ⇌ 2-Oxoglutarate + O-Phospho-4-hydroxy-L-threonine in the cytosol. O-Phospho-4-hydroxy-L-threonine:2-oxoglutarate aminotransferase (EC 2.6.1.52), encoded by 1265653.3.1691.peg. MetaNetX MNXR32039.
- H2O + O-Phospho-4-hydroxy-L-threonine → 4-Hydroxy-L-threonine + phosphate in the cytosol. 4-Hydroxy-L-threonine synthase (EC 4.2.3.1), encoded by WP_000781110.1 or SA45_RS20265. MetaNetX MNXR239.
- NAD+ + O-Phospho-4-hydroxy-L-threonine ⇌ 2-Amino-3-oxo-4-phosphonooxybutyrate + H+ + NADH in the cytosol. NAD-dependent threonine 4-phosphate dehydrogenase (EC 1.1.1.262), encoded by 1265653.3.375_6.peg. MetaNetX MNXR85368.
- 2-Amino-3-oxo-4-phosphonooxybutyrate + H+ → 3-Amino-2-oxopropyl phosphate + CO2 in the cytosol. 4-hydroxythreonine-4-phosphate dehydrogenase (EC 1.1.1.262), encoded by SA45_RS18405 or SA45_RS08775 or WP_000448751.1. MetaNetX MNXR85587.
- 3-Amino-2-oxopropyl phosphate + 1-deoxy-D-xylulose 5-phosphate → 2 H2O + H+ + Pyridoxine 5-phosphate + phosphate in the cytosol. pyridoxine 5-phosphate synthase (EC 2.6.99.2), encoded by 1265653.3.4062.peg. MetaNetX MNXR8716.
- O2 + Pyridoxine 5-phosphate → Hydrogen peroxide + Pyridoxal 5-phosphate in the cytosol. Pyridoxine 5-Phosphate Oxidase (EC 1.4.3.5), encoded by 1265653.3.4417.peg. MetaNetX MNXR4138.
- H2O + Pyridoxal 5-phosphate → phosphate + Pyridoxal in the cytosol. Pyridoxal 5-Phosphate Phosphatase (EC 3.1.3.74), encoded by 1265653.3.2622_16.peg. Rhea 20536; KEGG R00173; MetaNetX MNXR103368.
- ATP + Pyridoxal → ADP + H+ + Pyridoxal 5-phosphate in the cytosol. Pyridoxal Kinase (EC 2.7.1.35), encoded by 1265653.3.3972_11.peg or 1265653.3.4415_11.peg. Rhea 10227; KEGG R00174; MetaNetX MNXR103361.
- NAD+ + Pyridoxine 5-phosphate → H+ + NADH + Pyridoxal 5-phosphate in the cytosol. pyridoxine 5-phosphate oxidase (anaerboic (EC 1.4.3.5), no gene assigned.
- NAD+ + O-Phospho-4-hydroxy-L-threonine ⇌ 3-Amino-2-oxopropyl phosphate + CO2 + NADH in the cytosol. 4-(phosphonooxy)threonine:NAD oxidoreductase, encoded by WP_000448751.1 or SA45_RS18405 or SA45_RS08775.
- ATP + Pyridoxamine → ADP + H+ + Pyridoxamine 5-phosphate in the cytosol. Pyridoxamine Kinase (EC 2.7.1.35), encoded by (SA45_RS24900 or SA45_RS27060) or (SA45_RS20260 or WP_000241685.1). Rhea 25107; KEGG R02493; MetaNetX MNXR103357.
- H2O + O2 + Pyridoxamine 5-phosphate → Hydrogen peroxide + Ammonium + Pyridoxal 5-phosphate in the cytosol. Pyridoxamine 5-Phosphate Oxidase (EC 1.4.3.5), encoded by SA45_RS27070. MetaNetX MNXR84084.
- ATP + Pyridoxine → ADP + H+ + Pyridoxine 5-phosphate in the cytosol. Pyridoxine Kinase (EC 2.7.1.35), encoded by (SA45_RS24900 or SA45_RS27060) or (WP_000241685.1 or SA45_RS20260). Rhea 25111; KEGG R01909; MetaNetX MNXR103362.

Genes: WP_000781110.1, SA45_RS20265, SA45_RS18405, SA45_RS08775, WP_000448751.1, SA45_RS16595, SA45_RS15355, SA45_RS08370, WP_000218338.1, 1265653.3.1691.peg, 1265653.3.4417.peg, 1265653.3.4062.peg, 1265653.3.2216_3.peg, 1265653.3.375_6.peg, SA45_RS27070, SA45_RS24900, SA45_RS27060, SA45_RS20260, WP_000241685.1, 1265653.3.3972_11.peg, 1265653.3.4415_11.peg, 1265653.3.2622_16.peg

Subsystem: Vitamin B6 metabolism